Glutathione metabolism in Brucella melitensis bv. 1 str. 16M
Subsystem of 224914.11 (emmamglass/ProbioticsAndWomensHealth), a genome-scale metabolic model of Brucella melitensis bv. 1 str. 16M. It holds 10 reactions and 10 genes.
The model file names no subsystems; reactions are grouped by the subsystem or pathway that their identifiers have in BiGG, VMH, KEGG or MetaCyc, so a group may be only a fragment of its pathway.
Identifiers like roo:G5S37_31785 are KEGG genes, often of other species, which seem to stand in for this genome's matching genes.

1. (5-Glutamyl)-peptide:amino-acid 5-glutamyltransferase (rxn11997_c), EC 2.3.2.2
   R-S-Glutathione + H2O <=> R-S-Cysteinylglycine + L-Glutamate  (cytosol)
   Genes: roo:G5S37_31785

2. Gamma-Glutamylcysteine Synthetase (rxn27893_c), EC 6.3.2.2
   L-Cysteine + ATP + L-Glutamate => gamma-Glutamylcysteine + ADP + Phosphate + H+  (cytosol)
   Genes: bme:BMEII0528

3. Glutathione Synthase (rxn27892_c), EC 6.3.2.3
   ATP + Glycine + gamma-Glutamylcysteine => ADP + Phosphate + GSH + H+  (cytosol)
   Genes: bme:BMEI1996

4. Glutathione:L-Amino-Acid 5-Glutamyltransferase (rxn05952_c), EC 2.3.2.2
   L-Amino acid + GSH <=> (5-L-Glutamyl)-L-amino acid + Cys-Gly  (cytosol)
   Genes: roo:G5S37_31785

5. Glutathione Gamma-Glutamylaminopeptidase (rxn33431_c), EC 2.3.2.2, 3.4.19.13
   H2O + GSH <=> L-Glutamate + Cys-Gly  (cytosol)
   Genes: roo:G5S37_31785

6. 5-OXOPROLINASE-(ATP-HYDROLYSING)-RXN (rxn30590_c), EC 3.5.2.9
   5-Oxoproline + 2 H2O + ATP <=> ADP + Phosphate + L-Glutamate + H+  (cytosol)
   Genes: bme:BMEII0602

7. L-cysteinylglycine dipeptidase (rxn32991_c), EC 3.4.11.1, 3.4.11.2, 3.4.11.23
   H2O + Cys-Gly <=> Glycine + L-Cysteine  (cytosol)
   Genes: bme:BMEI1261 or bme:BMEI1948 or bme:BMEI1324 or bmel:DK63_144

8. Cytosol Aminopeptidase (rxn31689_c), EC 3.4.11.1, 3.4.11.2, 3.4.11.23
   H2O + R-S-Cysteinylglycine <=> R-S-Alanine + Glycine  (cytosol)
   Genes: bme:BMEI1261 or bme:BMEI1948 or bme:BMEI1324 or bmel:DK63_144

9. Glutathione Reductase (Nadph) (rxn32133_c), EC 1.6.4.2, 1.8.1.7
   Oxidized glutathione + NADPH + H+ <=> NADP + 2 GSH  (cytosol)
   Genes: bme:BMEI0972

10. Isocitrate Dehydrogenase (Nadp+) (rxn33806_c), EC 1.1.1.42
   NADP + Isocitrate => NADPH + CO2 + 2-Oxoglutarate  (cytosol)
   Genes: bme:BMEI0791